Purine and Pyrimidine Biosynthesis in an organism or community that the file does not name
Subsystem of SRR9220105.asm1 (Gibbons-Lab/2021_microbiome_course_data), a genome-scale metabolic model of an organism or community that the file does not name. It holds 31 reactions and 35 genes.
The model file names no subsystems; reactions are grouped by the subsystem or pathway that their identifiers have in BiGG, VMH, KEGG or MetaCyc, so a group may be only a fragment of its pathway.

- 5-amino-1-(5-phospho-D-ribosyl)imidazole-4-carboxylate ⇌ 5-phosphoribosyl-5-carboxyaminoimidazole in the cytosol. Phosphoribosylaminoimidazole carboxylase (mutase rxn) (EC 5.4.99.18), encoded by k141_81_2. Rhea 13193, 13194; KEGG R07405; MetaNetX MNXR95645.
- Aminoimidazole-riboside + ATP → ADP + 5-amino-1-(5-phospho-D-ribosyl)imidazole + 3 H+ in the cytosol. Aminoimidazole riboside kinase, encoded by k141_401_35. MetaNetX MNXR95647.
- 5-amino-1-(5-phospho-D-ribosyl)imidazole + ATP + Bicarbonate → 5-phosphoribosyl-5-carboxyaminoimidazole + ADP + H+ + Phosphate in the cytosol. Phosphoribosylaminoimidazole carboxylase (EC 6.3.4.18), encoded by k141_81_1. Rhea 19317, 19318; MetaNetX MNXR95644.
- L-Aspartate + Carbamoyl phosphate → N-Carbamoyl-L-aspartate + H+ + Phosphate in the cytosol. Aspartate carbamoyltransferase (EC 2.1.3.2), encoded by k141_250_156 or k141_276_18 or (k141_276_18 and k141_276_19). Rhea 20013, 20014; KEGG R01397; MetaNetX MNXR96080.
- (S)-Dihydroorotate + H2O ⇌ N-Carbamoyl-L-aspartate + H+ in the cytosol. Dihydroorotase (EC 3.5.2.3), encoded by k141_155_11 or k141_250_267 or k141_276_18 or k141_401_408. Rhea 24296, 24297; KEGG R01993; MetaNetX MNXR97428.
- ATP + L-Glutamine + H2O + UTP → ADP + CTP + L-Glutamate + 2 H+ + Phosphate in the cytosol. CTP synthase (glutamine) (EC 6.3.4.2), encoded by k141_398_42. Rhea 26426, 26427; KEGG R00573; MetaNetX MNXR96945.
- (S)-Dihydroorotate + Ubiquinone-8 → Orotate + Ubiquinol-8 in the cytosol. Dihydoorotic acid dehydrogenase (quinone8), encoded by k141_401_305. Rhea 28687, 28688; MetaNetX MNXR97418.
- Orotidine 5'-phosphate + Diphosphate ⇌ Orotate + 5-Phospho-alpha-D-ribose 1-diphosphate in the cytosol. Orotate phosphoribosyltransferase (EC 2.4.2.10), encoded by k141_160_86. Rhea 10380, 10381; KEGG R01870; MetaNetX MNXR102231.
- L-Glutamine + H2O + 5-Phospho-alpha-D-ribose 1-diphosphate → L-Glutamate + Diphosphate + 5-Phospho-beta-D-ribosylamine in the cytosol. Glutamine phosphoribosyldiphosphate amidotransferase (EC 2.4.2.14), encoded by k141_401_71. Rhea 14905, 14906; KEGG R01072; MetaNetX MNXR100287.
- ATP + Glycine + 5-Phospho-beta-D-ribosylamine ⇌ ADP + N1-(5-Phospho-D-ribosyl)glycinamide + H+ + Phosphate in the cytosol. Phosphoribosylglycinamide synthase (EC 6.3.4.13), encoded by k141_533_2. KEGG R04144; MetaNetX MNXR103139.
- 10-Formyltetrahydrofolate + N1-(5-Phospho-D-ribosyl)glycinamide ⇌ N2-Formyl-N1-(5-phospho-D-ribosyl)glycinamide + H+ + 5,6,7,8-Tetrahydrofolate in the cytosol. Phosphoribosylglycinamide formyltransferase (EC 2.1.2.2), encoded by k141_278_147 or k141_399_89 or k141_533_2. Rhea 15053, 15054; KEGG R04325; MetaNetX MNXR99623.
- ATP + N2-Formyl-N1-(5-phospho-D-ribosyl)glycinamide + L-Glutamine + H2O → ADP + 2-(Formamido)-N1-(5-phospho-D-ribosyl)acetamidine + L-Glutamate + 2 H+ + Phosphate in the cytosol. Phosphoribosylformylglycinamidine synthase (EC 6.3.5.3), encoded by k141_399_31. Rhea 17129, 17130; MetaNetX MNXR138721.
- ATP + 2-(Formamido)-N1-(5-phospho-D-ribosyl)acetamidine → ADP + 5-amino-1-(5-phospho-D-ribosyl)imidazole + H+ + Phosphate in the cytosol. Phosphoribosylaminoimidazole synthase (EC 6.3.3.1), encoded by k141_399_90 or k141_533_2. Rhea 23032, 23033; MetaNetX MNXR138720.
- 10-Formyltetrahydrofolate + 5-Amino-1-(5-Phospho-D-ribosyl)imidazole-4-carboxamide ⇌ 5-Formamido-1-(5-phospho-D-ribosyl)imidazole-4-carboxamide + 5,6,7,8-Tetrahydrofolate in the cytosol. Phosphoribosylaminoimidazolecarboxamide formyltransferase (EC 2.1.2.3), encoded by k141_533_1. Rhea 22192, 22193; KEGG R04560; MetaNetX MNXR95639.
- H2O + IMP ⇌ 5-Formamido-1-(5-phospho-D-ribosyl)imidazole-4-carboxamide in the cytosol. IMP cyclohydrolase (EC 2.1.2.3, 3.5.4.10), encoded by k141_533_1. Rhea 18445, 18446; KEGG R01127; MetaNetX MNXR100783.
- ATP + Formate + N1-(5-Phospho-D-ribosyl)glycinamide → ADP + N2-Formyl-N1-(5-phospho-D-ribosyl)glycinamide + H+ + Phosphate in the cytosol. GAR transformylase-T (EC 2.1.2.-), encoded by k141_278_147 or k141_399_89. Rhea 24829, 24830; KEGG R06974; MetaNetX MNXR100042.
- (S)-Dihydroorotate + Menaquinone 8 → Menaquinol 8 + Orotate in the cytosol. Dihydroorotic acid (menaquinone-8), encoded by k141_401_305. Rhea 29199, 29200; MetaNetX MNXR97421.
- (S)-Dihydroorotate + O2 → Hydrogen peroxide + Orotate in the cytosol. Dihydoorotic acid dehydrogenase  irreversible (EC 1.3.99.11), encoded by k141_401_228 or k141_401_305. Rhea 15441, 15442; MetaNetX MNXR97426.
- H+ + Orotidine 5'-phosphate → CO2 + UMP in the cytosol. Orotidine-5'-phosphate decarboxylase (EC 4.1.1.23), encoded by k141_11_56 or k141_160_86. Rhea 11596, 11597; KEGG R00965; MetaNetX MNXR102190.
- 5-amino-1-(5-phospho-D-ribosyl)imidazole-4-carboxylate + L-Aspartate + ATP → (S)-2-[5-Amino-1-(5-phospho-D-ribosyl)imidazole-4-carboxamido]succinate + ADP + H+ + Phosphate in the cytosol. Phosphoribosylaminoimidazolesuccinocarboxamide synthase (EC 6.3.2.6), encoded by k141_399_115. Rhea 22628, 22629; KEGG R04591; MetaNetX MNXR108987.
- (S)-2-[5-Amino-1-(5-phospho-D-ribosyl)imidazole-4-carboxamido]succinate ⇌ 5-Amino-1-(5-Phospho-D-ribosyl)imidazole-4-carboxamide + Fumarate in the cytosol. Adenylosuccinate lyase (EC 4.3.2.2), encoded by k141_401_476. Rhea 23920, 23921; KEGG R04559; MetaNetX MNXR108966.
- N6-(1,2-Dicarboxyethyl)-AMP ⇌ AMP + Fumarate in the cytosol. Adenylsuccinate lyase (EC 4.3.2.2), encoded by k141_401_476. Rhea 16853, 16854; KEGG R01083; MetaNetX MNXR95493.
- (S)-Dihydroorotate + Fumarate → Orotate + Succinate in the cytosol. Fumarate dependent DHORD (EC 1.3.98.1), encoded by k141_401_305. Rhea 30059, 30060; KEGG R01867; MetaNetX MNXR97425.
- ATP + Pseudouridine → ADP + H+ + Pseudouridine 5 phosphate in the cytosol. Pseudouridine kinase, encoded by k141_401_209.
- Alpha-D-Ribose 5-phosphate + Uracil ⇌ H2O + Pseudouridine 5 phosphate in the cytosol. YUMP synthetase, encoded by k141_250_132 or k141_401_210 or k141_420_278 or (k141_11_39 and k141_398_195 and k141_401_191). MetaNetX MNXR103310.
- L-Aspartate + GTP + IMP → N6-(1,2-Dicarboxyethyl)-AMP + GDP + 2 H+ + Phosphate in the cytosol. Adenylosuccinate synthase (EC 6.3.4.4), encoded by k141_276_92. Rhea 15753, 15754; KEGG R01135; MetaNetX MNXR95495.
- DATP + GMP ⇌ DADP + GDP in the cytosol. Guanylate kinase  GMPdATP (EC 2.7.4.8), encoded by k141_160_92. MetaNetX MNXR100145.
- GMP + 2 H+ + NADPH → IMP + NADP+ + Ammonium in the cytosol. GMP reductase (EC 1.7.1.7), encoded by k141_250_88. Rhea 17185, 17186; KEGG R01134; MetaNetX MNXR100382.
- H2O + IMP + NAD+ → H+ + NADH + Xanthosine 5'-phosphate in the cytosol. IMP dehydrogenase (EC 1.1.1.205), encoded by k141_399_80. Rhea 11708, 11709; KEGG R01130; MetaNetX MNXR100830.
- ATP + Ammonium + Xanthosine 5'-phosphate → AMP + GMP + 2 H+ + Diphosphate in the cytosol. GMP synthase (EC 6.3.5.2), encoded by k141_399_81. Rhea 18301, 18302; KEGG R01230; MetaNetX MNXR100383.
- ATP + L-Glutamine + H2O + Xanthosine 5'-phosphate → AMP + L-Glutamate + GMP + 2 H+ + Diphosphate in the cytosol. GMP synthase (EC 6.3.5.2), encoded by k141_399_81. Rhea 11680, 11681; KEGG R01231; MetaNetX MNXR100384.